AGORA2 Helicobacter pylori GAM83T: Ubiquinone and other terpenoid-quinone biosynthesis
Organism: Helicobacter pylori GAM83T
19 reactions and 8 genes.
Reactions are grouped by the subsystem they have in other AGORA2 strains.

1. S-adenosylmethione:2-demthylmenaquinone methyltransferase (menaquinone 8) (AMMQT8r)
   2-Demethylmenaquinone 8 + S-Adenosyl-L-methionine <=> S-Adenosyl-L-homocysteine + H+ + Menaquinone 8  (cytoplasm)
   Genes: 1159056.3.622.peg

2. Chorismate dehydratase (CHDHR)
   chorismate => 3-[(1-Carboxyvinyl)oxy]benzoate + H2O  (cytoplasm)
   Genes: 1159056.3.729.peg

3. Aminodeoxyfutalosine synthase (ADXFTSNT)
   3-[(1-Carboxyvinyl)oxy]benzoate + S-Adenosyl-L-methionine + H2O => 6-Amino-6-deoxyfutalosine + Bicarbonate + L-methionine  (cytoplasm)
   Genes: 1159056.3.962.peg

4. Aminodeoxyfutalosine deaminase (ADXFTDA)
   6-Amino-6-deoxyfutalosine + H2O => Futalosinate + Ammonium  (cytoplasm)
   Genes: 1159056.3.1347.peg

5. Futalosine hydrolase (FTHD)
   Futalosinate + H2O => Dehypoxanthine futalosinate + Hypoxanthine  (cytoplasm)
   Genes: 1159056.3.1347.peg

6. Dehypoxanthine futalosine:S-adenosyl-L-methionine oxidoreductase (cyclizing) (DXFTOR)
   S-Adenosyl-L-methionine + Dehypoxanthine futalosinate => Cyclic dehypoxanthine futalosine + 5-Deoxyadenosine + H+ + L-methionine  (cytoplasm)
   Genes: 1159056.3.964.peg

7. 1,4-dihydroxy-6-naphthoate synthase (predicted reaction) (DH6NPHS)
   Cyclic dehypoxanthine futalosine => 1,4-dihydroxy-6-naphthoate + D-Glyceraldehyde  (cytoplasm)
   Genes: 1159056.3.1413.peg

8. 1,4-dihydroxy-6-naphthoate octaprenyltransferase (predicted reaction) (DH6NAOT4)
   1,4-dihydroxy-6-naphthoate + H+ + all-trans-Octaprenyl diphosphate => 2-Demethylmenaquinol 8 + CO2 + Diphosphate  (cytoplasm)
   Genes: 1159056.3.133.peg or 1159056.3.941.peg

9. S-adenosylmethione:2-demthylmenaquinole methyltransferase (menaquinone 8) (AMMQLT8), EC 2.1.1.163
   2-Demethylmenaquinol 8 + S-Adenosyl-L-methionine => S-Adenosyl-L-homocysteine + H+ + Menaquinol 8  (cytoplasm)

10. Aminodeoxyfutalosine nucleosidase (ADXFTNS)
   6-Amino-6-deoxyfutalosine + H2O => Adenine + Dehypoxanthine futalosinate + H+  (cytoplasm)
   Genes: 1159056.3.1347.peg

11. Chorismate pyruvate lyase (CHRPL), EC 4.1.3.40
   chorismate => 4-hydroxybenzoate + Pyruvate  (cytoplasm)

12. Hydroxybenzoate octaprenyltransferase (HBZOPT), EC 2.5.1.39
   4-hydroxybenzoate + all-trans-Octaprenyl diphosphate => 3-Octaprenyl-4-hydroxybenzoate + Diphosphate  (cytoplasm)

13. Octaprenyl-hydroxybenzoate decarboxylase (OPHBDC), EC 4.1.1.-
   3-Octaprenyl-4-hydroxybenzoate + H+ => 2-Octaprenylphenol + CO2  (cytoplasm)

14. 2-Octaprenylphenol hydroxylase (anaerobic) (OPHHX3)
   2-Octaprenylphenol + 2 ATP + 3 H2O + NAD+ => 2-Octaprenyl-6-hydroxyphenol + 2 ADP + 3 H+ + NADH + 2 phosphate  (cytoplasm)

15. 2-octaprenyl-6-hydroxyphenol methylase (OHPHM), EC 2.1.1.222, 2.1.1.64
   2-Octaprenyl-6-hydroxyphenol + S-Adenosyl-L-methionine => 2-Octaprenyl-6-methoxyphenol + S-Adenosyl-L-homocysteine + H+  (cytoplasm)

16. 2-octaprenyl-6-methoxyphenol hydroxylase (anaerobic) (OMPHHX3), EC 1.14.13.-
   2-Octaprenyl-6-methoxyphenol + 2 ATP + 3 H2O + NAD+ => 2-Octaprenyl-6-methoxy-1,4-benzoquinol + 2 ADP + 3 H+ + NADH + 2 phosphate  (cytoplasm)

17. 2-Octaprenyl-6-methoxy-benzoquinol methylase (OMBZLM), EC 2.1.1.201
   2-Octaprenyl-6-methoxy-1,4-benzoquinol + S-Adenosyl-L-methionine => 2-Octaprenyl-3-methyl-6-methoxy- 1,4-benzoquinol + S-Adenosyl-L-homocysteine + H+  (cytoplasm)

18. 2-Octaprenyl-3-methyl-6-methoxy-1,4-benzoquinol hydroxylase (anaerobic) (OMMBLHX3), EC 1.14.13.-
   2-Octaprenyl-3-methyl-6-methoxy- 1,4-benzoquinol + 2 ATP + 3 H2O + NAD+ => 2-Octaprenyl-3-methyl-5-hydroxy-6-methoxy-1,4-benzoquinol + 2 ADP + 3 H+ + NADH + 2 phosphate  (cytoplasm)

19. 3-Dimethylubiquinonol 3-methyltransferase (DMQMT), EC 2.1.1.64
   2-Octaprenyl-3-methyl-5-hydroxy-6-methoxy-1,4-benzoquinol + S-Adenosyl-L-methionine => S-Adenosyl-L-homocysteine + H+ + Ubiquinol-8  (cytoplasm)